Metabolic_model_2008_MOPS_glycerol_lb1000_GPR (medeirosfilho1/Integration-paeruginosa): Arginine and proline metabolism
Organism: Pseudomonas aeruginosa PAO1
30 reactions and 32 genes.
The model file names no subsystems; reactions are grouped by the subsystem or pathway that their identifiers have in BiGG, VMH, KEGG or MetaCyc, so a group may be only a fragment of its pathway.

1. acetylornithine deacetylase, EC 3.5.1.14, 3.5.1.16
   N2-Acetyl-L-ornithine + H2O => Acetate + L-Ornithine  (cytosol)
   Genes: argE [PA5206]

2. ornithine carbamoyltransferase, EC 2.1.3.3
   Carbamoyl phosphate + L-Ornithine <=> L-Citrulline + H+ + Phosphate  (cytosol)
   Genes: argF [PA3537] or arcB [PA5172]

3. argininosuccinate synthase, EC 6.3.4.5
   L-Aspartate + ATP + L-Citrulline => AMP + N(omega)-(L-Arginino)succinate + H+ + Diphosphate  (cytosol)
   Genes: argG [PA3525]

4. argininosuccinate lyase, EC 4.3.2.1
   N(omega)-(L-Arginino)succinate <=> L-Arginine + Fumarate  (cytosol)
   Genes: argH [PA5263]

5. arginine decarboxylase, EC 4.1.1.19
   L-Arginine + H+ => Agmatine + CO2  (cytosol)
   Genes: ldcA [PA1818] or speC [PA4519] or speA [PA4839]

6. agmatinase, EC 3.5.3.11
   Agmatine + H2O => Putrescine + Urea  (cytosol)
   Genes: gpuA [PA0288] or gbuA [PA1421]

7. Putrescine Transaminase, EC 2.6.1.29, 2.6.1.82
   2-Oxoglutarate + Putrescine => 4-Aminobutanal + L-Glutamate  (cytosol)
   Genes: spuC [PA0299]

8. aminobutyraldehyde dehydrogenase, EC 1.2.1.-, 1.2.1.19, 1.2.1.3
   4-Aminobutanal + H2O + Nicotinamide adenine dinucleotide => 4-Aminobutanoate + 2 H+ + Nicotinamide adenine dinucleotide - reduced  (cytosol)
   Genes: PA0219 or PA5312

9. 4-aminobutyrate transaminase, EC 2.6.1.19
   4-Aminobutanoate + 2-Oxoglutarate => L-Glutamate + Succinic semialdehyde  (cytosol)
   Genes: PA0266

10. N-acetylglutamate synthase, EC 2.3.1.1
   Acetyl-CoA + L-Glutamate => N-Acetyl-L-glutamate + Coenzyme A + H+  (cytosol)
   Genes: argA [PA5204]

11. acetylglutamate kinase, EC 2.7.2.8
   N-Acetyl-L-glutamate + ATP => N-Acetyl-L-glutamyl 5-phosphate + ADP  (cytosol)
   Genes: argB [PA5323]

12. N-acetyl-g-glutamyl-phosphate reductase, EC 1.2.1.38
   N-Acetyl-L-glutamate 5-semialdehyde + Nicotinamide adenine dinucleotide phosphate + Phosphate <=> N-Acetyl-L-glutamyl 5-phosphate + H+ + Nicotinamide adenine dinucleotide phosphate - reduced  (cytosol)
   Genes: argC [PA0662]

13. acetylornithine transaminase, EC 2.6.1.11
   N2-Acetyl-L-ornithine + 2-Oxoglutarate <=> N-Acetyl-L-glutamate 5-semialdehyde + L-Glutamate  (cytosol)
   Genes: aruC [PA0895]

14. N-acetylornithine deacetylase
   N-Acetyl-L-glutamate 5-semialdehyde + H2O => Acetate + L-Glutamate 5-semialdehyde  (cytosol)
   Genes: argE [PA5206]

15. L-glutamate 5-semialdehyde dehydratase (spontaneous)
   L-Glutamate 5-semialdehyde <=> 1-Pyrroline-5-carboxylate + H+ + H2O  (cytosol)

16. pyrroline-5-carboxylate reductase, EC 1.5.1.2
   1-Pyrroline-5-carboxylate + 2 H+ + Nicotinamide adenine dinucleotide phosphate - reduced => Nicotinamide adenine dinucleotide phosphate + L-Proline  (cytosol)
   Genes: proC [PA0393]

17. glutamate 5-kinase, EC 2.7.2.11
   ATP + L-Glutamate => ADP + L-Glutamate 5-phosphate  (cytosol)
   Genes: proB [PA4565]

18. glutamate-5-semialdehyde dehydrogenase, EC 1.2.1.41
   L-Glutamate 5-phosphate + H+ + Nicotinamide adenine dinucleotide phosphate - reduced => L-Glutamate 5-semialdehyde + Nicotinamide adenine dinucleotide phosphate + Phosphate  (cytosol)
   Genes: proA [PA4007]

19. succinate-semialdehyde dehydrogenase (NAD), EC 1.2.1.16, 1.2.1.24
   H2O + Nicotinamide adenine dinucleotide + Succinic semialdehyde => 2 H+ + Nicotinamide adenine dinucleotide - reduced + Succinate  (cytosol)
   Genes: aruD [PA0898]

20. succinate-semialdehyde dehydrogenase (NADP), EC 1.2.1.16, 1.2.1.79
   H2O + Nicotinamide adenine dinucleotide phosphate + Succinic semialdehyde <=> 2 H+ + Nicotinamide adenine dinucleotide phosphate - reduced + Succinate  (cytosol)
   Genes: gabD [PA0265]

21. spermidine synthase, EC 2.5.1.16
   S-Adenosylmethioninamine + Putrescine => 5-Methylthioadenosine + H+ + Spermidine  (cytosol)
   Genes: speE [PA1687]

22. 5'-methylthioadenosine phosphorylase, EC 2.4.2.28
   5-Methylthioadenosine + Phosphate => 5-Methylthio-5-deoxy-D-ribose 1-phosphate + Adenine  (cytosol)
   Genes: PA3004

23. 5-methylthioribose-1-phosphate isomerase, EC 5.3.1.23
   5-Methylthio-5-deoxy-D-ribose 1-phosphate <=> 5-Methylthio-5-deoxy-D-ribulose 1-phosphate  (cytosol)
   Genes: PA3169

24. 5-Methylthio-5-deoxy-D-ribulose 1-phosphate dehydratase, EC 4.2.1.109
   5-Methylthio-5-deoxy-D-ribulose 1-phosphate => 2,3-diketo5-methylthio-1-phosphopentane + H2O  (cytosol)
   Genes: PA1683

25. ornithine decarboxylase, EC 4.1.1.17
   H+ + L-Ornithine => CO2 + Putrescine  (cytosol)
   Genes: ldcA [PA1818] or speC [PA4519]

26. ornithine transaminase, EC 2.6.1.13
   2-Oxoglutarate + L-Ornithine => L-Glutamate + L-Glutamate 5-semialdehyde  (cytosol)
   Genes: aruC [PA0895]

27. Adenosylmethionine decarboxylase, EC 4.1.1.50
   S-Adenosyl-L-methionine + H+ <=> S-Adenosylmethioninamine + CO2  (cytosol)
   Genes: speD [PA0654]

28. carbamoyl-phosphate synthase (glutamine-hydrolysing), EC 6.3.5.5
   2 ATP + L-Glutamine + H2O + Bicarbonate => 2 ADP + Carbamoyl phosphate + L-Glutamate + 2 H+ + Phosphate  (cytosol)
   Genes: carB [PA4756] and carA [PA4758]

29. Succinylglutamate desuccinylase, EC 3.5.1.96
   H2O + N2-Succinyl-L-glutamate => L-Glutamate + Succinate  (cytosol)
   Genes: aruE [PA0901]

30. 2-keto-4-methylthiobutyrate transamination
   2-keto-4-methylthiobutyrate + L-Phenylalanine => 2-oxo-3-p-tolylpropanate + L-Methionine  (cytosol)
   Genes: PA3139

Genes: PA0266, PA0219, PA5312, argB, argA, argE, aruC, speD, gpuA, gbuA, argC, ldcA, speC, speA, argH, argG, carB, carA, proA, proB, PA1683, PA3004, PA3169, argF, arcB, proC, spuC, aruE, speE, aruD, gabD, PA3139